One subsystem of Lreu_ca_0531 (Lactobacillus_reuteri_MM41A_GEM), a genome-scale metabolic model of Limosilactobacillus reuteri: 4 reactions and 3 genes.
The model file names no subsystems; reactions are grouped by the subsystem or pathway that their identifiers have in BiGG, VMH, KEGG or MetaCyc, so a group may be only a fragment of its pathway.

- ATP + Cellobiose + H2O => ADP + D-Glucose 6-phosphate + D-Glucose + H+ in the cytosol. Beta-glucoside kinase, encoded by G_MBLCLPDI_01836.
- H2O + Maltose 6'-phosphate => D-Glucose 6-phosphate + D-Glucose in the cytosol. Maltose 6  phosphate glucosidase (EC 3.2.1.122), no gene assigned.
- H2O + Maltose => 2 D-Glucose in the cytosol. Alpha glucosidase (EC 3.2.1.20), encoded by G_MBLCLPDI_00088.
- Maltose + Phosphate => Beta D Glucose 1 phosphate + D-Glucose in the cytosol. Maltose phosphorylase (EC 2.4.1.8), encoded by G_MBLCLPDI_00059.

Genes: G_MBLCLPDI_01836, G_MBLCLPDI_00088, G_MBLCLPDI_00059

Subsystem: Starch and sucrose metabolism